NAD de novo biosynthesis IV (anaerobic) in an organism or community that the file does not name
Subsystem of GCA_003086375-draft (mjrimon/Sulfolobus-panGEM), a genome-scale metabolic model of an organism or community that the file does not name. It holds 3 reactions and 2 genes.

- ATP + Nicotinamide ribonucleotide ⇌ NAD + PPi in the cytosol. ATP:nicotinamide-nucleotide adenylyltransferase (EC 2.7.7.1), encoded by PVU70639.1.
- H+ + PRPP + Quinolinate → CO2 + PPi + Nicotinate ribonucleotide in the cytosol. Nicotinate-nucleotide:pyrophosphate phosphoribosyltransferase (carboxylating) (EC 2.4.2.19), encoded by PVU70845.1.
- ATP + Nicotinate ribonucleotide ⇌ PPi + Deamido-NAD in the cytosol. ATP:nicotinamide-nucleotide adenylyltransferase (EC 2.7.7.1), encoded by PVU70639.1.